Glycosphingolipid biosynthesis-ganglio series in Homo sapiens
Subsystem of blankName (QuantitativeBiology/ai-hackathon-humangem), a genome-scale metabolic model of Homo sapiens. It holds 37 reactions and 25 genes.

1. MAR00815, EC 2.4.1.92
   LacCer pool + UDP-N-acetyl-D-galactosamine → GA2 + H+ + UDP  (cytosol)
   Genes: B4GALNT1
   KEGG R05938; MetaNetX MNXR108205

2. MAR00816, EC 2.4.1.62
   GA2 + UDP-galactose → GA1 + H+ + UDP  (cytosol)
   Genes: B3GALT4
   KEGG R05956; MetaNetX MNXR109323

3. MAR00817, EC 2.4.99.4
   CMP-N-acetylneuraminate + GA1 → CMP + GM1b + H+  (cytosol)
   Genes: ST3GAL1 or ST3GAL4 or ST3GAL2
   KEGG R05957; MetaNetX MNXR109963

4. MAR00822, EC 2.4.99.-
   CMP-N-acetylneuraminate + GM1b → CMP + GD1c + H+  (cytosol)
   Genes: ST8SIA5
   KEGG R05958; MetaNetX MNXR104587

5. MAR00823, EC 2.4.99.-, 2.4.99.7
   CMP-N-acetylneuraminate + GM1b → CMP + GD1a + H+  (cytosol)
   Genes: ST6GALNAC5 or ST6GALNAC4 or ST6GALNAC6 or ST6GALNAC3
   KEGG R05959; MetaNetX MNXR109964

6. MAR00838, EC 3.2.1.18
   GD1a + H2O → GM1 + N-acetylneuraminate  (cytosol)
   Genes: NEU2 or NEU3 or NEU4 or NEU1
   KEGG R06253; MetaNetX MNXR109025

7. MAR00830, EC 3.2.1.23
   GM1 + H2O → galactose + GM2  (cytosol)
   Genes: LCT and GLB1L and GLB1 and TMPPE
   KEGG R06010; MetaNetX MNXR109012, MNXR124157

8. MAR00828, EC 3.2.1.52
   GM2 + H2O → GM3 + N-acetylgalactosamine  (cytosol)
   Genes: HEXB or HEXD or HEXA
   KEGG R06004; MetaNetX MNXR108983

9. MAR00825, EC 3.2.1.18
   GM3 + H2O → LacCer pool + N-acetylneuraminate  (cytosol)
   Genes: NEU2 or NEU3 or NEU4 or NEU1
   KEGG R05999; MetaNetX MNXR108206

10. MAR00824, EC 2.4.99.9
   CMP-N-acetylneuraminate + LacCer pool → CMP + GM3 + H+  (cytosol)
   Genes: ST3GAL5
   KEGG R05937; MetaNetX MNXR108203

11. MAR00827, EC 2.4.1.92
   GM3 + UDP-N-acetyl-D-galactosamine → GM2 + H+ + UDP  (cytosol)
   Genes: B4GALNT1
   KEGG R05939; MetaNetX MNXR108982

12. MAR00829, EC 2.4.1.62
   GM2 + UDP-galactose → GM1 + H+ + UDP  (cytosol)
   Genes: B3GALT4
   KEGG R05941; MetaNetX MNXR109010

13. MAR00837, EC 2.4.99.4
   CMP-N-acetylneuraminate + GM1 → CMP + GD1a + H+  (cytosol)
   Genes: ST3GAL1 or ST3GAL4 or ST3GAL2
   KEGG R05942; MetaNetX MNXR109023

14. MAR00839, EC 2.4.99.-
   CMP-N-acetylneuraminate + GD1a → CMP + GT1a + H+  (cytosol)
   Genes: ST8SIA5
   KEGG R05943; MetaNetX MNXR109029

15. MAR00854, EC 2.4.99.8
   CMP-N-acetylneuraminate + GT1a → CMP + GQ1b + H+  (cytosol)
   Genes: ST8SIA1
   KEGG R05995; MetaNetX MNXR109325

16. MAR00847, EC 3.2.1.18
   GQ1b + H2O → GT1b + N-acetylneuraminate  (cytosol)
   Genes: NEU2 or NEU3 or NEU4 or NEU1
   KEGG R05996; MetaNetX MNXR109327

17. MAR00845, EC 3.2.1.18
   GT1b + H2O → GD1b + N-acetylneuraminate  (cytosol)
   Genes: NEU2 or NEU3 or NEU4 or NEU1
   KEGG R05998; MetaNetX MNXR109328

18. MAR00844, EC 2.4.99.4
   CMP-N-acetylneuraminate + GD1b → CMP + GT1b + H+  (cytosol)
   Genes: ST3GAL1 or ST3GAL4 or ST3GAL2
   KEGG R05949; MetaNetX MNXR104548

19. MAR00846, EC 2.4.99.-
   CMP-N-acetylneuraminate + GT1b → CMP + GQ1b + H+  (cytosol)
   Genes: ST8SIA5
   KEGG R05950; MetaNetX MNXR109326

20. MAR00848, EC 2.4.99.-
   CMP-N-acetylneuraminate + GT1b → CMP + GQ1balpha + H+  (cytosol)
   Genes: ST6GALNAC6
   KEGG R05951; MetaNetX MNXR104575

21. MAR00840, EC 2.4.99.-
   CMP-N-acetylneuraminate + GD1a → CMP + GT1aalpha + H+  (cytosol)
   Genes: ST6GALNAC6
   KEGG R05945; MetaNetX MNXR109960

22. MAR00853, EC 2.4.99.8
   CMP-N-acetylneuraminate + GD1a → CMP + GT1b + H+  (cytosol)
   Genes: ST8SIA1
   KEGG R06000; MetaNetX MNXR109030

23. MAR00852, EC 2.4.99.8
   CMP-N-acetylneuraminate + GM1 → CMP + GD1b + H+  (cytosol)
   Genes: ST8SIA1
   KEGG R06005; MetaNetX MNXR109024

24. MAR00850, EC 3.2.1.18
   GM2 + H2O → GA2 + N-acetylneuraminate  (cytosol)
   Genes: NEU2 or NEU3 or NEU4 or NEU1
   KEGG R06012; MetaNetX MNXR109013

25. MAR00821, EC 3.2.1.52
   GA2 + H2O → LacCer pool + N-acetylgalactosamine  (cytosol)
   Genes: HEXB or HEXD or HEXA
   KEGG R06001; MetaNetX MNXR108207

26. MAR00928, EC 2.8.2.11
   LacCer pool + PAPS ⇌ lactosylceramide sulfate + PAP  (cytosol)
   Genes: GAL3ST1
   Evidence: PMID 1330860, 1330860, 1330860, 1330860
   MetaNetX MNXR103722

27. MAR00849, EC 2.4.99.9
   CMP-N-acetylneuraminate + GA2 → CMP + GM2 + H+  (cytosol)
   Genes: ST6GALNAC2 or ST3GAL5
   KEGG R06007; MetaNetX MNXR109009

28. MAR00851, EC 2.4.99.8
   CMP-N-acetylneuraminate + GM2 → CMP + GD2 + H+  (cytosol)
   Genes: ST8SIA1
   KEGG R06009; MetaNetX MNXR109011

29. MAR00843, EC 2.4.1.62
   GD2 + UDP-galactose → GD1b + H+ + UDP  (cytosol)
   Genes: B3GALT4
   KEGG R05948; MetaNetX MNXR96162

30. MAR00841, EC 2.4.99.8
   CMP-N-acetylneuraminate + GM3 → CMP + GD3 + H+  (cytosol)
   Genes: ST8SIA1
   KEGG R05940; MetaNetX MNXR108981

31. MAR00842, EC 2.4.1.92
   GD3 + UDP-N-acetyl-D-galactosamine → GD2 + H+ + UDP  (cytosol)
   Genes: B4GALNT1
   KEGG R05946; MetaNetX MNXR99981

32. MAR00855, EC 2.4.99.8, 2.4.99.-
   CMP-N-acetylneuraminate + GD3 → CMP + GT3 + H+  (cytosol)
   Genes: ST8SIA5 or ST8SIA1
   KEGG R05947; MetaNetX MNXR109961

33. MAR00856, EC 2.4.1.92
   GT3 + UDP-N-acetyl-D-galactosamine → GT2 + H+ + UDP  (cytosol)
   Genes: B4GALNT1
   KEGG R05952; MetaNetX MNXR109962

34. MAR00857, EC 2.4.1.62
   GT2 + UDP-galactose → GT1c + H+ + UDP  (cytosol)
   Genes: B3GALT4
   KEGG R05953; MetaNetX MNXR96164

35. MAR00858
   CMP-N-acetylneuraminate + GT1c → CMP + GQ1c + H+  (cytosol)
   Genes: ST6GALNAC2
   KEGG R05954; MetaNetX MNXR104568

36. MAR00819, EC 3.2.1.23
   GA1 + H2O → GA2 + galactose  (cytosol)
   Genes: LCT and GLB1L and GLB1 and TMPPE
   KEGG R05994; MetaNetX MNXR109324

37. MAR00820, EC 2.4.99.9
   CMP-N-acetylneuraminate + GA1 → CMP + GM1 + H+  (cytosol)
   Genes: ST3GAL5
   KEGG R06003; MetaNetX MNXR109022

Genes: B4GALNT1, B3GALT4, ST3GAL1, ST3GAL4, ST3GAL2, LCT, GLB1L, GLB1, TMPPE, ST3GAL5, HEXB, HEXD, HEXA, ST8SIA5, ST6GALNAC5, ST6GALNAC4, ST6GALNAC6, ST6GALNAC3, NEU2, NEU3, NEU4, NEU1, ST8SIA1, ST6GALNAC2, GAL3ST1